# Cardiolipin Biosynthesis CL(11:0/a-13:0/15:0/a-17:0) (SMP0185705)

Organism: Homo sapiens
Category: Metabolite Pathway / Metabolic

## Summary
Cardiolipin (CL) is an important component of the inner mitochondrial membrane where it constitutes about 20% of the total lipid composition. It is essential for the optimal function of numerous enzymes that are involved in mitochondrial energy metabolism (Wikipedia). Cardiolipin biosynthesis occurs mainly in the mitochondria, but there also exists an alternative synthesis route for CDP-diacylglycerol that takes place in the endoplasmic reticulum. This second route may supplement this pathway. All membrane-localized enzymes are coloured dark green in the image. First, dihydroxyacetone phosphate (or glycerone phosphate) from glycolysis is used by the cytosolic enzyme glycerol-3-phosphate dehydrogenase [NAD(+)] to synthesize sn-glycerol 3-phosphate. Second, the mitochondrial outer membrane enzyme glycerol-3-phosphate acyltransferase esterifies an acyl-group to the sn-1 position of sn-glycerol 3-phosphate to form 1-acyl-sn-glycerol 3-phosphate (lysophosphatidic acid or LPA). Third, the enzyme 1-acyl-sn-glycerol-3-phosphate acyltransferase converts LPA into phosphatidic acid (PA or 1,2-diacyl-sn-glycerol 3-phosphate) by esterifying an acyl-group to the sn-2 position of the glycerol backbone. PA is then transferred to the inner mitochondrial membrane to continue cardiolipin synthesis. Fourth, magnesium-dependent phosphatidate cytidylyltransferase catalyzes the conversion of PA into CDP-diacylglycerol. Fifth, CDP-diacylglycerol--glycerol-3-phosphate 3-phosphatidyltransferase synthesizes phosphatidylglycerophosphate (PGP). Sixth, phosphatidylglycerophosphatase and protein-tyrosine phosphatase dephosphorylates PGP to form phosphatidylglycerol (PG). Last, cardiolipin synthase catalyzes the synthesis of cardiolipin by transferring a phosphatidyl group from a second CDP-diacylglycerol to PG. It requires a divalent metal cation cofactor.

## Reactions among these elements
1. Dihydroxyacetone phosphate + NADH => Glycerol 3-phosphate + NAD; catalyst: Glycerol-3-phosphate dehydrogenase [NAD(+)], cytoplasmic (GPD1)

## Proteins
Glycerol-3-phosphate dehydrogenase [NAD(+)], cytoplasmic (GPD1, P21695); 1-Acyl-sn-glycerol-3-phosphate acyltransferase epsilon (AGPAT5, Q9NUQ2); Phosphatidate cytidylyltransferase 2 (CDS2, O95674); CDP-diacylglycerol--glycerol-3-phosphate 3-phosphatidyltransferase, mitochondrial (PGS1, Q32NB8); Phosphatidylglycerophosphatase and protein-tyrosine phosphatase 1 (PTPMT1, Q8WUK0); Cardiolipin synthase (CRLS1, Q9UJA2); Glycerol-3-phosphate acyltransferase

## Genes in the diagram
GPAM

## Metabolites
Anteisotridecanoyl-CoA; Coenzyme A; Cytidine monophosphate; Cytidine triphosphate; Dihydroxyacetone phosphate; Glycerol 3-phosphate; Hydrogen Ion; NAD; NADH; PG(16:0/16:0); Phosphate; Pyrophosphate; Undecanoyl-CoA; Water

## References
PMID 16678169, PMID 21173190, PMID 22409430, PMID 16460752, PMID 24549054, PMID 7772607, PMID 14702039, PMID 17974005